alpha-Linolenic acid metabolism in Lwoffella lincolnii
Subsystem of 90241.3 (emmamglass/ProbioticsAndWomensHealth), a genome-scale metabolic model of Lwoffella lincolnii. It holds 3 reactions and 1 gene.
The model file names no subsystems; reactions are grouped by the subsystem or pathway that their identifiers have in BiGG, VMH, KEGG or MetaCyc, so a group may be only a fragment of its pathway.
The model names genes by KEGG entries, such as psyc:DABAL43B_2536. These are probably homologs, not this organism's own genes.

1. rxn07689, EC 2.3.1.16
   (+)-7-Isojasmonic acid CoA + Acetyl-CoA ⇌ 3-Oxo-OPC4-CoA + CoA  (cytosol)
   Genes: psyc:DABAL43B_2536

2. rxn07681, EC 2.3.1.16
   OPC6-CoA + Acetyl-CoA ⇌ 3-Oxo-OPC8-CoA + CoA  (cytosol)
   Genes: psyc:DABAL43B_2536

3. rxn07685, EC 2.3.1.16
   OPC4-CoA + Acetyl-CoA ⇌ 3-Oxo-OPC6-CoA + CoA  (cytosol)
   Genes: psyc:DABAL43B_2536